# Carbon metabolism - Nannospalax galili (Upper Galilee mountains blind mole rat)
KEGG pathway ngi01200
Organism: Nannospalax galili (Upper Galilee mountains blind mole rat) (Eukaryotes > Animals > Mammals > Rodents)
Genes are placed on KEGG's reference pathway by orthology. The organism may not use every step.
Class: Pathway map

Pentose phosphate pathway (Pentose phosphate cycle) (module M00004, complete in this genome)
(1) beta-D-Glucose 6-phosphate => D-Glucono-1,5-lactone 6-phosphate. beta-D-Glucose 6-phosphate + NADP+ <=> D-Glucono-1,5-lactone 6-phosphate + NADPH + H+ (R02736, EC 1.1.1.363, 1.1.1.49). Catalysed by glucose-6-phosphate 1-dehydrogenase: G6pd (103731231); hexose-6-phosphate dehydrogenase: H6pd (103733152). Alternatively: beta-D-Glucose 6-phosphate + NAD+ <=> D-Glucono-1,5-lactone 6-phosphate + NADH + H+ (R10907, EC 1.1.1.363). Catalysed by glucose-6-phosphate 1-dehydrogenase: G6pd.
(2) D-Glucono-1,5-lactone 6-phosphate => 6-Phospho-D-gluconate. D-Glucono-1,5-lactone 6-phosphate + H2O <=> 6-Phospho-D-gluconate (R02035, EC 3.1.1.31). Catalysed by 6-phosphogluconolactonase: Pgls (103726946); hexose-6-phosphate dehydrogenase: H6pd.
(3) 6-Phospho-D-gluconate => D-Ribulose 5-phosphate. 6-Phospho-D-gluconate + NADP+ <=> D-Ribulose 5-phosphate + CO2 + NADPH + H+ (R01528, EC 1.1.1.44). Catalysed by 6-phosphogluconate dehydrogenase: Pgd (103733013). Alternatively: 6-Phospho-D-gluconate + NAD+ <=> D-Ribulose 5-phosphate + CO2 + NADH + H+ (R10221, EC 1.1.1.343). Catalysed by 6-phosphogluconate dehydrogenase: Pgd.
(4) D-Ribulose 5-phosphate <=> D-Xylulose 5-phosphate (R01529, EC 5.1.3.1). Catalysed by ribulose-phosphate 3-epimerase: Rpe (103744462).
(5) From the product of step 3: D-Ribulose 5-phosphate <=> D-Ribose 5-phosphate. D-Ribose 5-phosphate <=> D-Ribulose 5-phosphate (R01056, EC 5.3.1.6). Catalysed by ribose 5-phosphate isomerase A: Rpia (103741409).
(6) D-Ribose 5-phosphate + D-Xylulose 5-phosphate <=> Sedoheptulose 7-phosphate + D-Glyceraldehyde 3-phosphate. Sedoheptulose 7-phosphate + D-Glyceraldehyde 3-phosphate <=> D-Ribose 5-phosphate + D-Xylulose 5-phosphate (R01641, EC 2.2.1.1). Catalysed by transketolase: Tktl1 (103731246), Tktl2 (103745812), Tkt (103749023).
(7) Sedoheptulose 7-phosphate + D-Glyceraldehyde 3-phosphate <=> D-Erythrose 4-phosphate + D-Fructose 6-phosphate (R08575, EC 2.2.1.2). Catalysed by transaldolase: Taldo1 (103751086).
(8) D-Erythrose 4-phosphate + D-Xylulose 5-phosphate <=> D-Fructose 6-phosphate + D-Glyceraldehyde 3-phosphate. D-Fructose 6-phosphate + D-Glyceraldehyde 3-phosphate <=> D-Erythrose 4-phosphate + D-Xylulose 5-phosphate (R01067, EC 2.2.1.1). Catalysed by transketolase: Tktl1, Tktl2, Tkt.
(9) D-Fructose 6-phosphate <=> alpha-D-Glucose 6-phosphate. alpha-D-Glucose 6-phosphate <=> D-Fructose 6-phosphate (R13199, EC 5.3.1.9). Catalysed by glucose-6-phosphate isomerase: Gpi (103739142).
(10) alpha-D-Glucose 6-phosphate <=> beta-D-Glucose 6-phosphate (R02739, EC 5.3.1.9). Catalysed by glucose-6-phosphate isomerase: Gpi.

Glycolysis (Embden-Meyerhof pathway), glucose => pyruvate (module M00001, complete in this genome)
(1) alpha-D-Glucose => alpha-D-Glucose 6-phosphate. ATP + alpha-D-Glucose <=> ADP + alpha-D-Glucose 6-phosphate (R01786, EC 2.7.1.1, 2.7.1.2). Catalysed by hexokinase: Hk2 (103726981), Hk1 (103729731), Hkdc1 (103729733), Hk3 (103745389); glucokinase: Gck (103734982). Alternatively: alpha-D-Glucose + ADP <=> alpha-D-Glucose 6-phosphate + AMP (R09085, EC 2.7.1.147). Catalysed by ADP-dependent glucokinase: Adpgk (103736851).
(2) alpha-D-Glucose 6-phosphate <=> D-Fructose 6-phosphate. Reaction R13199 (Gpi), as in step 9 of module M00004.
(3) D-Fructose 6-phosphate => D-Fructose 1,6-bisphosphate. ATP + D-Fructose 6-phosphate <=> ADP + D-Fructose 1,6-bisphosphate (R00756, EC 2.7.1.11). Catalysed by 6-phosphofructokinase 1: Pfkl (103729352), Pfkp (103736246), Pfkm (103740624), 108489982.
(4) D-Fructose 1,6-bisphosphate <=> Glycerone phosphate + D-Glyceraldehyde 3-phosphate (R01068, EC 4.1.2.13). Catalysed by fructose-bisphosphate aldolase, class I: Aldoa (103726384), Aldoc (103740044), Aldob (103749101).
(5) Glycerone phosphate <=> D-Glyceraldehyde 3-phosphate. D-Glyceraldehyde 3-phosphate <=> Glycerone phosphate (R01015, EC 5.3.1.1). Catalysed by triosephosphate isomerase (TIM): Tpi1 (103727499).
(6) D-Glyceraldehyde 3-phosphate <=> 3-Phospho-D-glyceroyl phosphate. D-Glyceraldehyde 3-phosphate + Orthophosphate + NAD+ <=> 3-Phospho-D-glyceroyl phosphate + NADH + H+ (R01061, EC 1.2.1.12). Catalysed by glyceraldehyde 3-phosphate dehydrogenase (phosphorylating): Gapdh (103727582), 103732150, 103734404, 103736085, 103737766, 103746849.
(7) 3-Phospho-D-glyceroyl phosphate <=> 3-Phospho-D-glycerate. ATP + 3-Phospho-D-glycerate <=> ADP + 3-Phospho-D-glyceroyl phosphate (R01512, EC 2.7.2.3). Catalysed by phosphoglycerate kinase: 103727374, 103727387, 103728290, Pgk1 (103737825).
(8) 3-Phospho-D-glycerate <=> 2-Phospho-D-glycerate. 2-Phospho-D-glycerate <=> 3-Phospho-D-glycerate (R01518, EC 5.4.2.11). Catalysed by 2,3-bisphosphoglycerate-dependent phosphoglycerate mutase: Pgam1 (103733203), Pgam2 (103734976), 103737775.
(9) 2-Phospho-D-glycerate <=> Phosphoenolpyruvate. 2-Phospho-D-glycerate <=> Phosphoenolpyruvate + H2O (R00658, EC 4.2.1.11). Catalysed by enolase 1/2/3: Eno2 (103727495), Eno1 (103732255), Eno3 (103752200); enolase 4: Eno4 (103729301).
(10) Phosphoenolpyruvate => Pyruvate. ATP + Pyruvate <=> ADP + Phosphoenolpyruvate (R00200, EC 2.7.1.40). Catalysed by pyruvate kinase: Pkm (103736842), 103742632; pyruvate kinase isozymes R/L: Pklr (103750858).

Citrate cycle (TCA cycle, Krebs cycle) (module M00009, complete in this genome)
(1) Acetyl-CoA + Oxaloacetate <=> Citrate. Citrate + CoA <=> Acetyl-CoA + H2O + Oxaloacetate (R00351, EC 2.3.3.1). Catalysed by citrate synthase: Cs (103746514).
(2) Citrate => Isocitrate. Citrate <=> cis-Aconitate + H2O (R01325, EC 4.2.1.3). Catalysed by aconitate hydratase: Aco2 (103743476), Aco1 (103748448). Then: Isocitrate <=> cis-Aconitate + H2O (R01900, EC 4.2.1.3). Catalysed by aconitate hydratase: Aco2, Aco1. Alternatively: Citrate <=> Isocitrate (R01324, EC 4.2.1.3). Catalysed by aconitate hydratase: Aco2, Aco1.
(3) Isocitrate => 2-Oxoglutarate. Isocitrate + NADP+ <=> Oxalosuccinate + NADPH + H+ (R01899, EC 1.1.1.42). Catalysed by isocitrate dehydrogenase: Idh1 (103744452), Idh2 (103749898). Then: Oxalosuccinate <=> 2-Oxoglutarate + CO2 (R00268, EC 1.1.1.42). Catalysed by isocitrate dehydrogenase: Idh1, Idh2. Alternatively: Isocitrate + NADP+ <=> 2-Oxoglutarate + CO2 + NADPH + H+ (R00267, EC 1.1.1.42). Catalysed by isocitrate dehydrogenase: Idh1, Idh2. Alternatively: Isocitrate + NAD+ <=> 2-Oxoglutarate + CO2 + NADH + H+ (R00709, EC 1.1.1.41). Catalysed by isocitrate dehydrogenase (NAD+): Idh3a (103726021), Idh3g (103731201), Idh3b (103751138).
(4) 2-Oxoglutarate + Enzyme N6-(lipoyl)lysine => [Dihydrolipoyllysine-residue succinyltransferase] S-succinyldihydrolipoyllysine. 2-Oxoglutarate + Thiamin diphosphate <=> 3-Carboxy-1-hydroxypropyl-ThPP + CO2 (R00621, EC 1.2.4.2). Catalysed by 2-oxoglutarate dehydrogenase E1 component: Ogdh (103734991), Ogdhl (103735011). Then: 3-Carboxy-1-hydroxypropyl-ThPP + Enzyme N6-(lipoyl)lysine <=> [Dihydrolipoyllysine-residue succinyltransferase] S-succinyldihydrolipoyllysine + Thiamin diphosphate (R03316, EC 1.2.4.2). Catalysed by 2-oxoglutarate dehydrogenase E1 component: Ogdh, Ogdhl. Alternatively: 2-Oxoglutarate + Enzyme N6-(lipoyl)lysine <=> [Dihydrolipoyllysine-residue succinyltransferase] S-succinyldihydrolipoyllysine + CO2 (R01700, EC 1.2.4.2). Catalysed by 2-oxoglutarate dehydrogenase E1 component: Ogdh, Ogdhl.
(5) [Dihydrolipoyllysine-residue succinyltransferase] S-succinyldihydrolipoyllysine => Succinyl-CoA + Enzyme N6-(dihydrolipoyl)lysine. Succinyl-CoA + Enzyme N6-(dihydrolipoyl)lysine <=> CoA + [Dihydrolipoyllysine-residue succinyltransferase] S-succinyldihydrolipoyllysine (R02570, EC 2.3.1.61). Catalysed by 2-oxoglutarate dehydrogenase E2 component (dihydrolipoamide succinyltransferase): Dlst (103747353).
(6) Enzyme N6-(dihydrolipoyl)lysine => Enzyme N6-(lipoyl)lysine. Enzyme N6-(dihydrolipoyl)lysine + NAD+ <=> Enzyme N6-(lipoyl)lysine + NADH + H+ (R07618, EC 1.8.1.4). Catalysed by dihydrolipoyl dehydrogenase: Dld (103732169).
(7) Succinyl-CoA <=> Succinate. GTP + Succinate + CoA <=> GDP + Orthophosphate + Succinyl-CoA (R00432, EC 6.2.1.4). Catalysed by succinyl-CoA synthetase alpha subunit: Suclg1 (103739781); succinyl-CoA synthetase beta subunit: Sucla2 (103726745), Suclg2 (103729140). Alternatively: ITP + Succinate + CoA <=> IDP + Orthophosphate + Succinyl-CoA (R00727, EC 6.2.1.4). Catalysed by succinyl-CoA synthetase alpha subunit: Suclg1; succinyl-CoA synthetase beta subunit: Sucla2, Suclg2.
(8) Succinate <=> Fumarate. Quinone + Succinate <=> Hydroquinone + Fumarate (R02164, EC 1.3.5.1). Catalysed by succinate dehydrogenase (ubiquinone) flavoprotein subunit: Sdha (103749659); succinate dehydrogenase (ubiquinone) iron-sulfur subunit: Sdhb (103725310); succinate dehydrogenase (ubiquinone) cytochrome b560 subunit: Sdhc (103745944); succinate dehydrogenase (ubiquinone) membrane anchor subunit: Sdhd (103733879).
(9) Fumarate <=> (S)-Malate. (S)-Malate <=> Fumarate + H2O (R01082, EC 4.2.1.2). Catalysed by fumarate hydratase, class II: Fh (103746894).
(10) (S)-Malate <=> Oxaloacetate. (S)-Malate + NAD+ <=> Oxaloacetate + NADH + H+ (R00342, EC 1.1.1.37). Catalysed by malate dehydrogenase: Mdh1 (103748091); malate dehydrogenase: Mdh2 (103733471).

Glycine cleavage system (module M00621, complete in this genome)
(1) Glycine + Lipoylprotein <=> [Protein]-S8-aminomethyldihydrolipoyllysine + CO2 (R03425, EC 1.4.4.2). Catalysed by glycine cleavage system P protein (glycine dehydrogenase): Gldc (103732512).
(2) [Protein]-S8-aminomethyldihydrolipoyllysine + Tetrahydrofolate <=> Dihydrolipoylprotein + 5,10-Methylenetetrahydrofolate + Ammonia (R04125, EC 2.1.2.10). Catalysed by glycine cleavage system T protein (aminomethyltransferase): Amt (103750185).
(3) Dihydrolipoylprotein => Lipoylprotein. Dihydrolipoylprotein + NAD+ <=> Lipoylprotein + NADH + H+ (R03815, EC 1.8.1.4). Catalysed by dihydrolipoyl dehydrogenase: Dld.
(4) From the substrate of step 2: Glycine + Tetrahydrofolate => Ammonia + 5,10-Methylenetetrahydrofolate. Glycine + Tetrahydrofolate + NAD+ <=> 5,10-Methylenetetrahydrofolate + Ammonia + CO2 + NADH + H+ (R01221, EC 1.4.1.27). Catalysed by glycine cleavage system P protein (glycine dehydrogenase): Gldc; dihydrolipoyl dehydrogenase: Dld; glycine cleavage system T protein (aminomethyltransferase): Amt.

Serine biosynthesis, glycerate-3P => serine (module M00020, complete in this genome)
(1) 3-Phospho-D-glycerate => 3-Phosphonooxypyruvate. 3-Phospho-D-glycerate + NAD+ <=> 3-Phosphonooxypyruvate + NADH + H+ (R01513, EC 1.1.1.95). Catalysed by D-3-phosphoglycerate dehydrogenase / 2-oxoglutarate reductase: Phgdh (103732004).
(2) 3-Phosphonooxypyruvate => O-Phospho-L-serine. O-Phospho-L-serine + 2-Oxoglutarate <=> 3-Phosphonooxypyruvate + L-Glutamate (R04173, EC 2.6.1.52). Catalysed by phosphoserine aminotransferase: Psat1 (103749047).
(3) O-Phospho-L-serine => L-Serine. O-Phospho-L-serine + H2O <=> L-Serine + Orthophosphate (R00582, EC 3.1.3.3). Catalysed by phosphoserine phosphatase: Psph (103738955).

Propanoyl-CoA metabolism, propanoyl-CoA => succinyl-CoA (module M00741, complete in this genome)
(1) Propanoyl-CoA => (S)-Methylmalonyl-CoA. ATP + Propanoyl-CoA + HCO3- <=> ADP + Orthophosphate + (S)-Methylmalonyl-CoA (R01859, EC 6.4.1.3). Catalysed by propionyl-CoA carboxylase alpha subunit: Pcca (103733836); propionyl-CoA carboxylase beta subunit: Pccb (103740965).
(2) (S)-Methylmalonyl-CoA => (R)-Methylmalonyl-CoA. (R)-Methylmalonyl-CoA <=> (S)-Methylmalonyl-CoA (R02765, EC 5.1.99.1). Catalysed by methylmalonyl-CoA/ethylmalonyl-CoA epimerase: Mcee (103748074).
(3) (R)-Methylmalonyl-CoA <=> Succinyl-CoA (R00833, EC 5.4.99.2). Catalysed by methylmalonyl-CoA mutase: Mmut (103727378).

Reductive pentose phosphate cycle (Calvin cycle) (module M00165, partly present)
(1) CO2 + D-Ribulose 1,5-bisphosphate => 3-Phospho-D-glycerate. Reaction R00024. No gene is listed for this step.
(2) 3-Phospho-D-glycerate <=> 3-Phospho-D-glyceroyl phosphate. Reaction R01512 (103727374, 103727387, 103728290, Pgk1), as in step 7 of module M00001.
(3) 3-Phospho-D-glyceroyl phosphate <=> D-Glyceraldehyde 3-phosphate. Reaction R01061 (Gapdh, 103732150, 103734404, 103736085, 103737766, 103746849), as in step 6 of module M00001.
(4) D-Glyceraldehyde 3-phosphate <=> Glycerone phosphate. Reaction R01015 (Tpi1), as in step 5 of module M00001.
(5) D-Glyceraldehyde 3-phosphate + Glycerone phosphate <=> D-Fructose 1,6-bisphosphate. Reaction R01068 (Aldoa, Aldoc, Aldob), as in step 4 of module M00001.
(6) D-Fructose 1,6-bisphosphate => D-Fructose 6-phosphate. D-Fructose 1,6-bisphosphate + H2O <=> D-Fructose 6-phosphate + Orthophosphate (R00762, EC 3.1.3.11). Catalysed by fructose-1,6-bisphosphatase I: 103735981, 103740947, 103740950.
(7) D-Fructose 6-phosphate + D-Glyceraldehyde 3-phosphate <=> D-Erythrose 4-phosphate + D-Xylulose 5-phosphate. Reaction R01067 (Tktl1, Tktl2, Tkt), as in step 8 of module M00004.
(8) D-Erythrose 4-phosphate + Glycerone phosphate => Sedoheptulose 1,7-bisphosphate. Sedoheptulose 1,7-bisphosphate <=> Glycerone phosphate + D-Erythrose 4-phosphate (R01829, EC 4.1.2.13). Catalysed by fructose-bisphosphate aldolase, class I: Aldoa, Aldoc, Aldob.
(9) From the product of step 7: D-Erythrose 4-phosphate + D-Fructose 6-phosphate <=> Sedoheptulose 7-phosphate + D-Glyceraldehyde 3-phosphate. Reaction R08575 (Taldo1), as in step 7 of module M00004.
(10) From the product of step 8: Sedoheptulose 1,7-bisphosphate => Sedoheptulose 7-phosphate. Reaction R01845. No gene is listed for this step.
(11) Sedoheptulose 7-phosphate + D-Glyceraldehyde 3-phosphate <=> D-Ribose 5-phosphate + D-Xylulose 5-phosphate. Reaction R01641 (Tktl1, Tktl2, Tkt), as in step 6 of module M00004.
(12) D-Ribose 5-phosphate <=> D-Ribulose 5-phosphate. Reaction R01056 (Rpia), as in step 5 of module M00004.
(13) From the product of step 11: D-Xylulose 5-phosphate <=> D-Ribulose 5-phosphate. Reaction R01529 (Rpe), as in step 4 of module M00004.
(14) D-Ribulose 5-phosphate => D-Ribulose 1,5-bisphosphate. Reaction R01523. No gene is listed for this step.

Photorespiration (module M00532, partly present)
(1) D-Ribulose 1,5-bisphosphate => 2-Phosphoglycolate + 3-Phospho-D-glycerate. Reaction R03140. No gene is listed for this step.
(2) 2-Phosphoglycolate => Glycolate. 2-Phosphoglycolate + H2O <=> Glycolate + Orthophosphate (R01334, EC 3.1.3.18). Catalysed by phosphoglycolate phosphatase: Pgp (103743742).
(3) Glycolate + Oxygen <=> Glyoxylate + Hydrogen peroxide (R00475, EC 1.1.3.15). Catalysed by (S)-2-hydroxy-acid oxidase: Hao1 (103735197), Hao2 (103738838).
(4) Hydrogen peroxide => Oxygen. 2 Hydrogen peroxide <=> Oxygen + 2 H2O (R00009, EC 1.11.1.6). Catalysed by catalase: Cat (103749495).
(5) From the product of step 3: Glyoxylate + L-Glutamate => 2-Oxoglutarate + Glycine. Glycine + 2-Oxoglutarate <=> Glyoxylate + L-Glutamate (R00372, EC 2.6.1.44). Catalysed by alanine-glyoxylate transaminase / (R)-3-amino-2-methylpropionate-pyruvate transaminase: Agxt2 (103735910); alanine-glyoxylate transaminase / serine-glyoxylate transaminase / serine-pyruvate transaminase: Agxt (103730838).
* Alternative to step 5: Glyoxylate => Glycine. L-Alanine + Glyoxylate <=> Pyruvate + Glycine (R00369, EC 2.6.1.44). Catalysed by alanine-glyoxylate transaminase / (R)-3-amino-2-methylpropionate-pyruvate transaminase: Agxt2; alanine-glyoxylate transaminase / serine-glyoxylate transaminase / serine-pyruvate transaminase: Agxt.
(6) Glycine => L-Serine. 5,10-Methylenetetrahydrofolate + Glycine + H2O <=> Tetrahydrofolate + L-Serine (R00945, EC 2.1.2.1). Catalysed by glycine hydroxymethyltransferase: Shmt1 (103724826), Shmt2 (103742924).
(7) L-Serine + Glyoxylate <=> Hydroxypyruvate + Glycine (R00588, EC 2.6.1.45). Catalysed by alanine-glyoxylate transaminase / serine-glyoxylate transaminase / serine-pyruvate transaminase: Agxt.
(8) Hydroxypyruvate => D-Glycerate. Reaction R01388 or R01392. No gene is listed for this step.
(9) D-Glycerate => 3-Phospho-D-glycerate. Reaction R01514. No gene is listed for this step.
(10) From the product of step 7: Glycine => Ammonia. Reaction R01221 (Gldc, Dld, Amt), as in step 4 of module M00621.

Malonate semialdehyde pathway, propanoyl-CoA => acetyl-CoA (module M00013, partly present)
(1) Propanoyl-CoA => Propenoyl-CoA. Electron-transferring flavoprotein + Propanoyl-CoA <=> Reduced electron-transferring flavoprotein + Propenoyl-CoA (R04432, EC 1.3.8.1). Catalysed by butyryl-CoA dehydrogenase: Acads (103740119). Alternatively: Propanoyl-CoA + Oxygen <=> Propenoyl-CoA + Hydrogen peroxide (R12356, EC 1.3.3.6). Catalysed by acyl-CoA oxidase: Acox1 (103732704), Acox3 (103733928).
(2) Propenoyl-CoA => 3-Hydroxypropionyl-CoA. 3-Hydroxypropionyl-CoA <=> Propenoyl-CoA + H2O (R03045, EC 4.2.1.17). Catalysed by enoyl-CoA hydratase: Echs1 (103725841).
(3) 3-Hydroxypropionyl-CoA => 3-Hydroxypropanoate. 3-Hydroxypropanoate + CoA <=> 3-Hydroxypropionyl-CoA + H2O (R03158, EC 3.1.2.4). Catalysed by 3-hydroxyisobutyryl-CoA hydrolase: Hibch (103736163).
(4) 3-Hydroxypropanoate => 3-Oxopropanoate. Reaction R01608. No gene is listed for this step.
(5) 3-Oxopropanoate => Acetyl-CoA. 3-Oxopropanoate + CoA + NAD+ <=> Acetyl-CoA + CO2 + NADH + H+ (R00705, EC 1.2.1.18, 1.2.1.27). Catalysed by malonate-semialdehyde dehydrogenase (acetylating) / methylmalonate-semialdehyde dehydrogenase: Aldh6a1 (103747367). Alternatively: 3-Oxopropanoate + CoA + NADP+ <=> Acetyl-CoA + CO2 + NADPH + H+ (R00706, EC 1.2.1.18). Catalysed by malonate-semialdehyde dehydrogenase (acetylating) / methylmalonate-semialdehyde dehydrogenase: Aldh6a1.

C4-dicarboxylic acid cycle, NAD - malic enzyme type (module M00171, partly present)
(1) Phosphoenolpyruvate => Oxaloacetate. Reaction R00345. No gene is listed for this step.
(2) Oxaloacetate <=> L-Aspartate. L-Aspartate + 2-Oxoglutarate <=> Oxaloacetate + L-Glutamate (R00355, EC 2.6.1.1). Catalysed by aspartate aminotransferase, cytoplasmic: Got1l1 (103724470), 103728564, Got1 (103733179); aspartate aminotransferase, mitochondrial: Got2 (103735119).
(3) L-Aspartate <=> Oxaloacetate. Reaction R00355 (Got1l1, 103728564, Got1, Got2), as in step 2 of module M00171.
(4) Oxaloacetate <=> (S)-Malate. Reaction R00342 (Mdh1, Mdh2), as in step 10 of module M00009.
(5) (S)-Malate <=> Pyruvate. (S)-Malate + NAD+ <=> Pyruvate + CO2 + NADH + H+ (R00214, EC 1.1.1.38). Catalysed by malate dehydrogenase (oxaloacetate-decarboxylating): Me2 (103748943).
(6) Pyruvate <=> L-Alanine. L-Alanine + 2-Oxoglutarate <=> Pyruvate + L-Glutamate (R00258, EC 2.6.1.2). Catalysed by alanine transaminase: Gpt2 (103731273), Gpt (103735239).
(7) L-Alanine <=> Pyruvate. Reaction R00258 (Gpt2, Gpt), as in step 6 of module M00171.
(8) Pyruvate => Phosphoenolpyruvate. Reaction R00206. No gene is listed for this step.

Further reactions
* Crotonoyl-CoA <=> (S)-3-Hydroxybutanoyl-CoA. (S)-3-Hydroxybutanoyl-CoA <=> Crotonoyl-CoA + H2O (R03026, EC 4.2.1.17). Catalysed by enoyl-CoA hydratase: Echs1.
* Acetoacetyl-CoA <=> Acetyl-CoA. 2 Acetyl-CoA <=> CoA + Acetoacetyl-CoA (R00238, EC 2.3.1.9). Catalysed by acetyl-CoA C-acetyltransferase: Acat1 (103731333), 103734796, 103734798.
* (2S)-Ethylmalonyl-CoA <=> (2R)-Ethylmalonyl-CoA (R09979, EC 5.1.99.1). Catalysed by methylmalonyl-CoA/ethylmalonyl-CoA epimerase: Mcee.
* Pyruvate => Oxaloacetate. ATP + Pyruvate + HCO3- <=> ADP + Orthophosphate + Oxaloacetate (R00344, EC 6.4.1.1). Catalysed by pyruvate carboxylase: Pc (103725569).
* D-Glycerate => 2-Phospho-D-glycerate. D-Glycerate + ATP <=> 2-Phospho-D-glycerate + ADP (R08572, EC 2.7.1.165). Catalysed by glycerate 2-kinase: Glyctk (103747495).
* Acetate => Acetyl-CoA. ATP + Acetate + CoA <=> AMP + Diphosphate + Acetyl-CoA (R00235, EC 6.2.1.1). Catalysed by acetyl-CoA synthetase: 103724872, Acss2 (103745865), Acss1 (103748532).
* Glycerone => Glycerone phosphate. ATP + Glycerone <=> ADP + Glycerone phosphate (R01011, EC 2.7.1.29). Catalysed by triose/dihydroxyacetone kinase / FAD-AMP lyase (cyclizing): Tkfc (103724936).
* (S)-Malate <=> Pyruvate + CO2. (S)-Malate + NADP+ <=> Pyruvate + CO2 + NADPH + H+ (R00216, EC 1.1.1.40). Catalysed by malate dehydrogenase (oxaloacetate-decarboxylating)(NADP+): Me1 (103729751), Me3 (103742967).
* D-Ribose 5-phosphate <=> 5-Phospho-alpha-D-ribose 1-diphosphate. ATP + D-Ribose 5-phosphate <=> AMP + 5-Phospho-alpha-D-ribose 1-diphosphate (R01049, EC 2.7.6.1). Catalysed by ribose-phosphate pyrophosphokinase: Prps1l1 (103733873), Prps2 (103749970), Prps1 (103750036).
* 2-Oxoglutarate <=> L-Glutamate. L-Glutamate + NADP+ + H2O <=> 2-Oxoglutarate + Ammonia + NADPH + H+ (R00248, EC 1.4.1.3). Catalysed by glutamate dehydrogenase (NAD(P)+): Glud1 (103726818).
* Pyruvate => Acetyl-CoA. Pyruvate + CoA + NAD+ <=> Acetyl-CoA + CO2 + NADH + H+ (R00209, EC 1.2.1.104). Catalysed by pyruvate dehydrogenase E1 component subunit alpha: Pdha2 (103728085), Pdha1 (103736226), 103741428; pyruvate dehydrogenase E1 component subunit beta: Pdhb (103740537); dihydrolipoyl dehydrogenase: Dld; pyruvate dehydrogenase E2 component (dihydrolipoyllysine-residue acetyltransferase): Dlat (103733882).
* Butanoyl-CoA => Crotonoyl-CoA. Butanoyl-CoA + FAD <=> FADH2 + Crotonoyl-CoA (R01175, EC 1.3.3.6, 1.3.8.1). Catalysed by acyl-CoA oxidase: Acox1, Acox3; butyryl-CoA dehydrogenase: Acads.
* 2-Oxoglutarate => Succinyl-CoA. 2-Oxoglutarate + CoA + NAD+ <=> Succinyl-CoA + CO2 + NADH + H+ (R08549, EC 1.2.1.105). Catalysed by 2-oxoglutarate dehydrogenase E1 component: Ogdh, Ogdhl; dihydrolipoyl dehydrogenase: Dld; 2-oxoglutarate dehydrogenase E2 component (dihydrolipoamide succinyltransferase): Dlst.
* alpha-D-Glucose 6-phosphate <=> beta-D-Fructose 6-phosphate (R02740, EC 5.3.1.9). Catalysed by glucose-6-phosphate isomerase: Gpi.
* L-Serine => Ammonia + Pyruvate. L-Serine <=> Pyruvate + Ammonia (R00220, EC 4.3.1.17, 4.3.1.19). Catalysed by L-serine/L-threonine ammonia-lyase: Sdsl (103745538), Sds (103745539).
* Ammonia => Carbamoyl phosphate. 2 ATP + Ammonia + CO2 + H2O <=> 2 ADP + Orthophosphate + Carbamoyl phosphate (R00149, EC 6.3.4.16). Catalysed by carbamoyl-phosphate synthase (ammonia): Cps1 (103744467).
* Formaldehyde => Formate. S-Formylglutathione + H2O <=> Formate + Glutathione (R00527, EC 3.1.2.12). Catalysed by S-formylglutathione hydrolase: Esd (103726748).
* Formaldehyde => Formate. S-(Hydroxymethyl)glutathione + NAD+ <=> S-Formylglutathione + NADH + H+ (R06983, EC 1.1.1.284). Catalysed by S-(hydroxymethyl)glutathione dehydrogenase / alcohol dehydrogenase: Adh5 (103728053).
* D-Glucono-1,5-lactone => D-Gluconic acid. D-Glucono-1,5-lactone + H2O <=> D-Gluconic acid (R01519, EC 3.1.1.17). Catalysed by gluconolactonase: Rgn (103726495), 103750122.

Modules complete in this genome
* Serine biosynthesis, glycerate-3P => serine (M00020)
* Citrate cycle, first carbon oxidation, oxaloacetate => 2-oxoglutarate (M00010)
* Citrate cycle, second carbon oxidation, 2-oxoglutarate => oxaloacetate (M00011)
* Glycolysis, core module involving three-carbon compounds (M00002)
* Pentose phosphate pathway (Pentose phosphate cycle) (M00004)
* PRPP biosynthesis, ribose-5P => PRPP (M00005)
* Pentose phosphate pathway, oxidative phase, glucose-6P => ribulose-5P (M00006)
* Glycolysis (Embden-Meyerhof pathway), glucose => pyruvate (M00001)
* Pentose phosphate pathway, non-oxidative phase, fructose-6P => ribose-5P (M00007)
* Citrate cycle (TCA cycle, Krebs cycle) (M00009)
* Propanoyl-CoA metabolism, propanoyl-CoA => succinyl-CoA (M00741)
* Glycine cleavage system (M00621)
* Pyruvate oxidation, pyruvate => acetyl-CoA (M00307)
